MetaCyc:UDP-alpha-D-galacturonate biosynthesis II (from D-galacturonate) in an organism or community that the file does not name
Subsystem of Model Exported from COBRA Toolbox (emilpaulitz/PCM), a genome-scale metabolic model of an organism or community that the file does not name. It holds 5 reactions and 2 genes.

1. ATP:D-galacturonate 1-phosphotransferase
   Adenosine 5-triphosphate + H+, proton + D-Galacturonate -> Adenosine 5-diphosphate + 1-Phospho-alpha-D-galacturonate  (chloroplast)
   Note: Evidence and GPR from Uniprot or BRENDA

2. UTP:1-phospho-alpha-D-galacturonate uridylyltransferase; (reversible)
   Uridine triphosphate + H+, proton + 1-Phospho-alpha-D-galacturonate -> Diphosphate, Pyrophosphate + UDP-D-galacturonate  (chloroplast)
   Genes: ATSus_1_3G29750
   Note: Imported from aragem model, gpr from Uniprot

3. UTP:1-phospho-alpha-D-galacturonate uridylyltransferase;
   Diphosphate, Pyrophosphate + UDP-D-galacturonate -> Uridine triphosphate + H+, proton + 1-Phospho-alpha-D-galacturonate  (chloroplast)
   Genes: ATSus_1_3G29750
   Note: Imported from aragem model, gpr from Uniprot

4. UTP:1-phospho-alpha-D-galacturonate uridylyltransferase; (reversible)
   Uridine triphosphate + H+, proton + 1-Phospho-alpha-D-galacturonate -> Diphosphate, Pyrophosphate + UDP-D-galacturonate  (chloroplast)
   Genes: ATSus_1_3G51690
   Note: Imported from aragem model, gpr from Uniprot

5. UTP:1-phospho-alpha-D-galacturonate uridylyltransferase;
   Diphosphate, Pyrophosphate + UDP-D-galacturonate -> Uridine triphosphate + H+, proton + 1-Phospho-alpha-D-galacturonate  (chloroplast)
   Genes: ATSus_1_3G51690
   Note: Imported from aragem model, gpr from Uniprot

Genes: ATSus_1_3G29750, ATSus_1_3G51690